Aminoacyl-tRNA biosynthesis - Novosphingobium sp. ES2-1
KEGG pathway novo00970
Organism: Novosphingobium sp. ES2-1 (Prokaryotes > Bacteria > Alphaproteobacteria > Novosphingobium)
Genes are placed on KEGG's reference pathway by orthology. The organism may not use every step.
Only part of this genome's gene assignments is listed here.
Class: Genetic Information Processing > Translation

## Reactions
* L-Tyrosine => L-Tyrosyl-tRNA(Tyr). ATP + L-Tyrosine + tRNA(Tyr) <=> AMP + Diphosphate + L-Tyrosyl-tRNA(Tyr) (R02918, EC 6.1.1.1). Catalysed by tyrosyl-tRNA synthetase: IM701_06570.
* L-Alanine => L-Alanyl-tRNA. ATP + L-Alanine + tRNA(Ala) <=> AMP + Diphosphate + L-Alanyl-tRNA (R03038, EC 6.1.1.7). Catalysed by alanyl-tRNA synthetase: alaS (IM701_11715).
* L-Arginine => L-Arginyl-tRNA(Arg). ATP + L-Arginine + tRNA(Arg) <=> AMP + Diphosphate + L-Arginyl-tRNA(Arg) (R03646, EC 6.1.1.19). Catalysed by arginyl-tRNA synthetase: IM701_11270.
* L-Asparaginyl-tRNA(Asn) => L-Aspartyl-tRNA(Asn). L-Asparaginyl-tRNA(Asn) + L-Glutamate + Orthophosphate + ADP <=> L-Aspartyl-tRNA(Asn) + L-Glutamine + ATP + H2O (R04212, EC 6.3.5.6). Catalysed by aspartyl-tRNA(Asn)/glutamyl-tRNA(Gln) amidotransferase subunit A: gatA (IM701_12875); aspartyl-tRNA(Asn)/glutamyl-tRNA(Gln) amidotransferase subunit B: gatB (IM701_12865); aspartyl-tRNA(Asn)/glutamyl-tRNA(Gln) amidotransferase subunit C: gatC (IM701_12880).
* L-Cysteine => L-Cysteinyl-tRNA(Cys). ATP + L-Cysteine + tRNA(Cys) <=> AMP + Diphosphate + L-Cysteinyl-tRNA(Cys) (R03650, EC 6.1.1.16). Catalysed by cysteinyl-tRNA synthetase: IM701_05540.
* Glutaminyl-tRNA => L-Glutamyl-tRNA(Gln). Glutaminyl-tRNA + L-Glutamate + Orthophosphate + ADP <=> L-Glutamyl-tRNA(Gln) + L-Glutamine + ATP + H2O (R03905, EC 6.3.5.7). Catalysed by aspartyl-tRNA(Asn)/glutamyl-tRNA(Gln) amidotransferase subunit A: gatA; aspartyl-tRNA(Asn)/glutamyl-tRNA(Gln) amidotransferase subunit B: gatB; aspartyl-tRNA(Asn)/glutamyl-tRNA(Gln) amidotransferase subunit C: gatC.
* Glycine => Glycyl-tRNA(Gly). ATP + Glycine + tRNA(Gly) <=> AMP + Diphosphate + Glycyl-tRNA(Gly) (R03654, EC 6.1.1.14). Catalysed by glycyl-tRNA synthetase alpha chain: IM701_06505; glycyl-tRNA synthetase beta chain: IM701_06510.
* L-Histidine => L-Histidyl-tRNA(His). ATP + L-Histidine + tRNA(His) <=> AMP + Diphosphate + L-Histidyl-tRNA(His) (R03655, EC 6.1.1.21). Catalysed by histidyl-tRNA synthetase: IM701_14040.
* L-Isoleucine => L-Isoleucyl-tRNA(Ile). ATP + L-Isoleucine + tRNA(Ile) <=> AMP + Diphosphate + L-Isoleucyl-tRNA(Ile) (R03656, EC 6.1.1.5). Catalysed by isoleucyl-tRNA synthetase: ileS (IM701_00685).
* L-Leucine => L-Leucyl-tRNA. ATP + L-Leucine + tRNA(Leu) <=> AMP + Diphosphate + L-Leucyl-tRNA (R03657, EC 6.1.1.4). Catalysed by leucyl-tRNA synthetase: IM701_19380.
* L-Lysine => L-Lysyl-tRNA. ATP + L-Lysine + tRNA(Lys) <=> AMP + Diphosphate + L-Lysyl-tRNA (R03658, EC 6.1.1.6). Catalysed by lysyl-tRNA synthetase, class I: IM701_05645.
* L-Methionine => L-Methionyl-tRNA. ATP + L-Methionine + tRNA(Met) <=> AMP + Diphosphate + L-Methionyl-tRNA (R03659, EC 6.1.1.10). Catalysed by methionyl-tRNA synthetase: IM701_07100.
* L-Methionyl-tRNA + 10-Formyltetrahydrofolate <=> Tetrahydrofolate + N-Formylmethionyl-tRNA (R03940, EC 2.1.2.9). Catalysed by methionyl-tRNA formyltransferase: IM701_13210.
* L-Phenylalanine => L-Phenylalanyl-tRNA(Phe). ATP + L-Phenylalanine + tRNA(Phe) <=> AMP + Diphosphate + L-Phenylalanyl-tRNA(Phe) (R03660, EC 6.1.1.20). Catalysed by phenylalanyl-tRNA synthetase alpha chain: pheS (IM701_13655); phenylalanyl-tRNA synthetase beta chain: IM701_13660.
* L-Proline => L-Prolyl-tRNA(Pro). ATP + L-Proline + tRNA(Pro) <=> AMP + Diphosphate + L-Prolyl-tRNA(Pro) (R03661, EC 6.1.1.15). Catalysed by prolyl-tRNA synthetase: IM701_07175.
* L-Serine => L-Seryl-tRNA(Ser). ATP + L-Serine + tRNA(Ser) <=> AMP + Diphosphate + L-Seryl-tRNA(Ser) (R03662, EC 6.1.1.11). Catalysed by seryl-tRNA synthetase: serS (IM701_12210).
* L-Threonine => L-Threonyl-tRNA(Thr). ATP + L-Threonine + tRNA(Thr) <=> AMP + Diphosphate + L-Threonyl-tRNA(Thr) (R03663, EC 6.1.1.3). Catalysed by threonyl-tRNA synthetase: thrS (IM701_00210).
* L-Tryptophan => L-Tryptophanyl-tRNA(Trp). ATP + L-Tryptophan + tRNA(Trp) <=> AMP + Diphosphate + L-Tryptophanyl-tRNA(Trp) (R03664, EC 6.1.1.2). Catalysed by tryptophanyl-tRNA synthetase: trpS (IM701_13415).
* L-Valine => L-Valyl-tRNA(Val). ATP + L-Valine + tRNA(Val) <=> AMP + Diphosphate + L-Valyl-tRNA(Val) (R03665, EC 6.1.1.9). Catalysed by valyl-tRNA synthetase: IM701_12945.
* L-Aspartate => L-Aspartyl-tRNA(Asp). tRNA(Asp) + L-Aspartate + ATP <=> L-Aspartyl-tRNA(Asp) + Diphosphate + AMP (R05577, EC 6.1.1.12). Catalysed by aspartyl-tRNA synthetase: aspS (IM701_11405).
* L-Glutamate => L-Glutamyl-tRNA(Glu). tRNA(Glu) + L-Glutamate + ATP <=> L-Glutamyl-tRNA(Glu) + Diphosphate + AMP (R05578, EC 6.1.1.17). Catalysed by glutamyl-tRNA synthetase: IM701_03505, IM701_06945.
* L-Serine => L-Seryl-tRNA(Sec). ATP + L-Serine + tRNA(Sec) <=> AMP + Diphosphate + L-Seryl-tRNA(Sec) (R08218, EC 6.1.1.11). Catalysed by seryl-tRNA synthetase: serS.

## Other genes on the map
* IM701_04180: tRNA-Arg [K14219]
* IM701_07780: tRNA-Asn [K14220]
* IM701_07355: tRNA-Asp [K14221]
* IM701_10580: tRNA-Tyr [K14236]
